Pyruvate metabolism in Bifidobacterium bifidum
Subsystem of Bifidobacterium_bifidum (ChildrenGutMicrobialGEMs), a genome-scale metabolic model of Bifidobacterium bifidum. It holds 4 reactions.

1. Acetyl-CoA:formate C-acetyltransferase (rxn00157), EC 2.3.1.54
   Acetyl-CoA + Formate <-> CoA + Pyruvate  (cyrosol)

2. (S)-Lactate:ferricytochrome-c 2-oxidoreductase (rxn00145), EC 1.1.2.3
   2 Cytochrome c3+ + L-Lactate <-> 2 H+ + Pyruvate + 2 Cytochrome c2+  (cyrosol)

3. Orthophosphate:oxaloacetate carboxyl-lyase (phosphorylating) (rxn00251), EC 4.1.1.31
   2 H+ + Phosphate + Oxaloacetate <-> CO2 + H2O + Phosphoenolpyruvate  (cyrosol)

4. Acetyl phosphate phosphohydrolase (rxn00227), EC 3.6.1.7
   Acetylphosphate + H2O -> 2 H+ + Acetate + Phosphate  (cyrosol)